Transport, solvent extrusion in an organism or community that the file does not name
Subsystem of P2_G7 (Mvgnu/glyclact), a genome-scale metabolic model of an organism or community that the file does not name. It holds 15 reactions and 11 genes.
The model file names no subsystems; reactions are grouped by the subsystem or pathway that their identifiers have in BiGG, VMH, KEGG or MetaCyc, so a group may be only a fragment of its pathway.

reaction | equation | compartment | EC | gene rule | PMID
APCt6: Ampicilin  transport out via proton antiport TtgABC system  periplasmexternal | Ampicillin [periplasm] + H+ [periplasm] => Ampicillin [extracellular space] + H+ [cytosol] | several | - | (DPBBEEMP_01008 and DPBBEEMP_01009 and DPBBEEMP_01010) or (DPBBEEMP_02730 and DPBBEEMP_02731 and DPBBEEMP_02732) | -
CMt2ex: Chloramphenicol extrusion | Chloramphenicol [cytosol] + H+ [periplasm] => Chloramphenicol [extracellular space] + H+ [cytosol] | several | - | (DPBBEEMP_01008 and DPBBEEMP_01009 and DPBBEEMP_01010) or (DPBBEEMP_02730 and DPBBEEMP_02731 and DPBBEEMP_02732) | -
FALDep: Formaldehyde extrusion pump | Formaldehyde [cytosol] + H+ [periplasm] => Formaldehyde [extracellular space] + H+ [cytosol] | several | - | DPBBEEMP_02025 and DPBBEEMP_02026 and DPBBEEMP_03902 | -
FALDtpp2: Formaldehyde extrusion  pp | Formaldehyde [cytosol] + H+ [periplasm] => Formaldehyde [periplasm] + H+ [cytosol] | several | - | DPBBEEMP_00777 | -
INDOLEt5: Indole transport out via proton antiport  cytosolexternal | H+ [periplasm] + Indole [cytosol] => H+ [cytosol] + Indole [extracellular space] | several | - | (DPBBEEMP_01008 and DPBBEEMP_01009 and DPBBEEMP_01010) or (DPBBEEMP_02730 and DPBBEEMP_02731 and DPBBEEMP_02732) | -
INDOLEt6: Indole transport out via proton antiport  periplasmexternal | H+ [periplasm] + Indole [periplasm] => H+ [cytosol] + Indole [extracellular space] | several | - | (DPBBEEMP_01008 and DPBBEEMP_01009 and DPBBEEMP_01010) or (DPBBEEMP_02730 and DPBBEEMP_02731 and DPBBEEMP_02732) | -
MXYLt5: M xylene  transport out via proton antiport  cytosolexternal | H+ [periplasm] + M-Xylene [cytosol] => H+ [cytosol] + M-Xylene [extracellular space] | several | - | (DPBBEEMP_01008 and DPBBEEMP_01009 and DPBBEEMP_01010) or (DPBBEEMP_02730 and DPBBEEMP_02731 and DPBBEEMP_02732) | -
MXYLt6: M xylene transport out via proton antiport  periplasmexternal | H+ [periplasm] + M-Xylene [periplasm] => H+ [cytosol] + M-Xylene [extracellular space] | several | - | (DPBBEEMP_01008 and DPBBEEMP_01009 and DPBBEEMP_01010) or (DPBBEEMP_02730 and DPBBEEMP_02731 and DPBBEEMP_02732) | -
PXYLt5: P xylene  transport out via proton antiport  cytosolexternal | H+ [periplasm] + P-methyltoluene [cytosol] => H+ [cytosol] + P-methyltoluene [extracellular space] | several | - | (DPBBEEMP_01008 and DPBBEEMP_01009 and DPBBEEMP_01010) or (DPBBEEMP_02730 and DPBBEEMP_02731 and DPBBEEMP_02732) | -
PXYLt6: P xylene transport out via proton antiport  periplasmexternal | H+ [periplasm] + P-methyltoluene [periplasm] => H+ [cytosol] + P-methyltoluene [extracellular space] | several | - | (DPBBEEMP_01008 and DPBBEEMP_01009 and DPBBEEMP_01010) or (DPBBEEMP_02730 and DPBBEEMP_02731 and DPBBEEMP_02732) | -
TOLt5: Toluene  transport out via proton antiport  cytosolexternal | H+ [periplasm] + Toluene [cytosol] => H+ [cytosol] + Toluene [extracellular space] | several | - | (DPBBEEMP_01008 and DPBBEEMP_01009 and DPBBEEMP_01010) or (DPBBEEMP_02730 and DPBBEEMP_02731 and DPBBEEMP_02732) | -
TOLt7: Toluene  transport out via proton antiport  cytosolperiplasm | H+ [periplasm] + Toluene [cytosol] => H+ [cytosol] + Toluene [periplasm] | several | - | DPBBEEMP_04226 | -
TOLt6: Toluene transport out via proton antiport  periplasmexternal | H+ [periplasm] + Toluene [periplasm] => H+ [cytosol] + Toluene [extracellular space] | several | - | (DPBBEEMP_01008 and DPBBEEMP_01009 and DPBBEEMP_01010) or (DPBBEEMP_02730 and DPBBEEMP_02731 and DPBBEEMP_02732) | -
TTRCYCt5: Tetracycline transport via TtgABC  system | H+ [periplasm] + Tetracycline [cytosol] => H+ [cytosol] + Tetracycline [extracellular space] | several | - | (DPBBEEMP_01008 and DPBBEEMP_01009 and DPBBEEMP_01010) or (DPBBEEMP_02730 and DPBBEEMP_02731 and DPBBEEMP_02732) | -
TTRCYCt7pp: Tetracycline Efflux  MSF | H+ [periplasm] + Tetracycline [cytosol] => H+ [cytosol] + Tetracycline [periplasm] | several | - | DPBBEEMP_04226 | -

Genes: DPBBEEMP_01008, DPBBEEMP_01009, DPBBEEMP_01010, DPBBEEMP_02730, DPBBEEMP_02731, DPBBEEMP_02732, DPBBEEMP_02025, DPBBEEMP_02026, DPBBEEMP_03902, DPBBEEMP_00777, DPBBEEMP_04226